Valine, leucine and isoleucine biosynthesis in Enterococcus hirae
Subsystem of 1354.41 (emmamglass/Bacterial_Pathogens_GENRE_Database), a genome-scale metabolic model of Enterococcus hirae. It holds 4 reactions and 4 genes.
The model file names no subsystems; reactions are grouped by the subsystem or pathway that their identifiers have in BiGG, VMH, KEGG or MetaCyc, so a group may be only a fragment of its pathway.
Identifiers like edu:LIU_10200 are KEGG genes, often of other species, which seem to stand in for this genome's matching genes.

1. Acetolactate Synthase, EC 2.2.1.6
   Pyruvate + H+ + 2-Oxobutyrate ⇌ CO2 + 2-Aceto-2-hydroxybutanoate  (cytosol)
   Genes: edu:LIU_10200

2. (S)-2-acetolactate pyruvate-lyase (carboxylating), EC 2.2.1.6, 4.1.3.18
   2 Pyruvate + H+ → CO2 + (2S)-2-hydroxy-2-methyl-3-oxobutanoate  (cytosol)
   Genes: edu:LIU_10200

3. Valine--Pyruvate Aminotransferase, EC 2.6.1.66
   Pyruvate + L-Valine ⇌ L-Alanine + 3-Methyl-2-oxobutanoate  (cytosol)
   Genes: ehr:EHR_13125

4. 2-Isopropylmalate Synthase, EC 2.3.3.13, 4.1.3.12
   3-Methyl-2-oxobutanoate + H2O + Acetyl-CoA → 2-Isopropylmalate + CoA + H+  (cytosol)
   Genes: rim:ROI_02210 or acel:acsn021_37080

Genes: edu:LIU_10200, rim:ROI_02210, acel:acsn021_37080, ehr:EHR_13125